Exchange and demand reactions in an organism or community that the file does not name
Subsystem of E. coli iJR904 (bioasp/meneco-pp), a genome-scale metabolic model of an organism or community that the file does not name. It holds 95 reactions.

Boundary reactions, cytosol, leaves the system: Aminoacetaldehyde; 4-hydroxy-5-methyl-3(2H)-furanone; Oxamate.
Boundary reactions, extraorganism, both ways: (R)-Propane-1,2-diol; 1,4-alpha-D-glucan; 2',3'-Cyclic AMP; 2',3'-Cyclic CMP; 2',3'-Cyclic GMP; 2',3'-Cyclic UMP; 2,3-diaminopropionate; 3,4-Dihydroxyphenylacetaldehyde; 3 AMP C10H12N5O7P; 3 CMP C9H12N3O8P; Guanosine 3 phosphate C10H12N5O8P; 3-hydroxycinnamic acid; 3-(3-hydroxy-phenyl)propionate; 3 UMP C9H11N2O9P; 5-Dehydro-D-gluconate; L-alanine-D-glutamate-meso-2,6-diaminoheptanedioate-D-alanine; L-alanine-D-glutamate-meso-2,6-diaminoheptanedioate; N-Acetyl-D-galactosamine 1-phosphate; N-Acetyl-D-glucosamine 1-phosphate; N-Acetylmuramate; 4-Amino-4-deoxy-L-arabinose modified core oligosaccharide lipid A; O-Acetyl-L-serine; Silver; Agmatine; ala-B; N-Acetyl-D-glucosamine(anhydrous)N-Acetylmuramic acid; Aerobactin minus Fe3; arbtn-fe3; ascb-L; Core oligosaccharide lipid A; Coprogen; Cu+; cys-D; DAMP C10H12N5O6P; Decanoate (n-C10:0); DCMP C9H12N3O7P; DGMP C10H12N5O7P; DIMP C10H12N4O7P; DUMP C9H11N2O8P; (enterobacterial common antigen)x4 core oligosaccharide lipid A; Phosphoethanolamine KDO(2)-lipid (A); Enterochelin; Fe(III)dicitrate; Ferric 2,3-dihydroxybenzoylserine; fe3hox-un; fecrm-un; Fe-enterobactin; Generic ferrioxamine-Fe-III; feoxam-un; Fructoselysine; D-Glucose 1-phosphate; Sn-Glycero-3-phosphocholine; Sn-Glycero-3-phosphoethanolamine; Glycerophosphoglycerol; Sn-Glycero-3-phospho-1-inositol; Glycerophosphoserine; Alpha-D-Galactose 1-phosphate; gal-bD; D-Glucosamine 6-phosphate; GDP C10H12N5O11P2; glc-D; D-Glucuronate 1-phosphate; D-Glyceraldehyde; Glycerol 2-phosphate; (R)-Glycerate; GMP C10H12N5O8P; Hepta-acylated core oligosaccharide lipid A (E. coli); Hexadecenoate (n-C16:1); IMP C10H11N4O8P; KDO(2)-lipid IV(A); Cold adapted KDO(2)-lipid (A); Maltopentaose; 2(alpha-D-Mannosyl)-D-glycerate; S-Methyl-L-methionine; (O16 antigen)x4 core oligosaccharide lipid A; Superoxide anion; Octanoate (n-C8:0); Phenylacetaldehyde; L-Prolinylglycine; pser-L; Sulfur dioxide; tartr-L; L-Threonine O-3-phosphate; Tetradecenoate (n-C14:1); UDP-N-acetyl-D-glucosamine; UDP-N-acetyl-D-galactosamine; UDPglucose; UDPgalactose; UDP-D-glucuronate; UMP C9H11N2O9P; Xanthosine 5'-phosphate; xylu-L.